Fatty acid metabolism - Actinoplanes sp. OR16
KEGG pathway acte01212
Organism: Actinoplanes sp. OR16 (Prokaryotes > Bacteria > Actinomycetota > Actinoplanes)
Derived from the reference map by orthology, which does not show that the pathway is active here.
Only part of this genome's gene assignments is listed here.
Class: Pathway map

[beta-Oxidation (module M00087, complete in this genome)]
(1) Palmitoyl-CoA => trans-Hexadec-2-enoyl-CoA. Palmitoyl-CoA + FAD <=> trans-Hexadec-2-enoyl-CoA + FADH2 (R01279, EC 1.3.3.6). Catalysed by acyl-CoA oxidase: ACTI_82100.
(2) trans-Hexadec-2-enoyl-CoA <=> (S)-3-Hydroxyhexadecanoyl-CoA. (S)-3-Hydroxyhexadecanoyl-CoA <=> trans-Hexadec-2-enoyl-CoA + H2O (R04738, EC 4.2.1.17). Catalysed by enoyl-CoA hydratase: ACTI_11630; 3-hydroxyacyl-CoA dehydrogenase / enoyl-CoA hydratase / 3-hydroxybutyryl-CoA epimerase: ACTI_00670.
(3) (S)-3-Hydroxyhexadecanoyl-CoA <=> 3-Oxopalmitoyl-CoA. (S)-3-Hydroxyhexadecanoyl-CoA + NAD+ <=> 3-Oxopalmitoyl-CoA + NADH + H+ (R04737, EC 1.1.1.35). Catalysed by 3-hydroxyacyl-CoA dehydrogenase / enoyl-CoA hydratase / 3-hydroxybutyryl-CoA epimerase: ACTI_00670.
(4) 3-Oxopalmitoyl-CoA <=> Tetradecanoyl-CoA + Acetyl-CoA. Tetradecanoyl-CoA + Acetyl-CoA <=> CoA + 3-Oxopalmitoyl-CoA (R03991, EC 2.3.1.16). Catalysed by acetyl-CoA acyltransferase: fadA_1 (ACTI_08650), ACTI_41340, atoB_3 (ACTI_41560).
(5) Tetradecanoyl-CoA => trans-Tetradec-2-enoyl-CoA. Tetradecanoyl-CoA + FAD <=> trans-Tetradec-2-enoyl-CoA + FADH2 (R03990, EC 1.3.3.6). Catalysed by acyl-CoA oxidase: ACTI_82100.
(6) trans-Tetradec-2-enoyl-CoA <=> (S)-3-Hydroxytetradecanoyl-CoA. (S)-3-Hydroxytetradecanoyl-CoA <=> trans-Tetradec-2-enoyl-CoA + H2O (R04740, EC 4.2.1.17). Catalysed by enoyl-CoA hydratase: ACTI_11630; 3-hydroxyacyl-CoA dehydrogenase / enoyl-CoA hydratase / 3-hydroxybutyryl-CoA epimerase: ACTI_00670.
(7) (S)-3-Hydroxytetradecanoyl-CoA <=> 3-Oxotetradecanoyl-CoA. (S)-3-Hydroxytetradecanoyl-CoA + NAD+ <=> 3-Oxotetradecanoyl-CoA + NADH (R04739, EC 1.1.1.35). Catalysed by 3-hydroxyacyl-CoA dehydrogenase / enoyl-CoA hydratase / 3-hydroxybutyryl-CoA epimerase: ACTI_00670.
(8) 3-Oxotetradecanoyl-CoA <=> Lauroyl-CoA + Acetyl-CoA. Lauroyl-CoA + Acetyl-CoA <=> CoA + 3-Oxotetradecanoyl-CoA (R03858, EC 2.3.1.16). Catalysed by acetyl-CoA acyltransferase: fadA_1, ACTI_41340, atoB_3.
(9) Lauroyl-CoA => 2-trans-Dodecenoyl-CoA. Lauroyl-CoA + FAD <=> 2-trans-Dodecenoyl-CoA + FADH2 (R03857, EC 1.3.3.6). Catalysed by acyl-CoA oxidase: ACTI_82100.
(10) 2-trans-Dodecenoyl-CoA <=> (S)-3-Hydroxydodecanoyl-CoA. (S)-3-Hydroxydodecanoyl-CoA <=> 2-trans-Dodecenoyl-CoA + H2O (R04170, EC 4.2.1.17). Catalysed by enoyl-CoA hydratase: ACTI_11630; 3-hydroxyacyl-CoA dehydrogenase / enoyl-CoA hydratase / 3-hydroxybutyryl-CoA epimerase: ACTI_00670.
(11) (S)-3-Hydroxydodecanoyl-CoA <=> 3-Oxododecanoyl-CoA. (S)-3-Hydroxydodecanoyl-CoA + NAD+ <=> 3-Oxododecanoyl-CoA + NADH + H+ (R04741, EC 1.1.1.35). Catalysed by 3-hydroxyacyl-CoA dehydrogenase / enoyl-CoA hydratase / 3-hydroxybutyryl-CoA epimerase: ACTI_00670.
(12) 3-Oxododecanoyl-CoA <=> Decanoyl-CoA + Acetyl-CoA. Decanoyl-CoA + Acetyl-CoA <=> CoA + 3-Oxododecanoyl-CoA (R04742, EC 2.3.1.16). Catalysed by acetyl-CoA acyltransferase: fadA_1, ACTI_41340, atoB_3.
(13) Decanoyl-CoA => trans-Dec-2-enoyl-CoA. Decanoyl-CoA + FAD <=> trans-Dec-2-enoyl-CoA + FADH2 (R04754, EC 1.3.3.6). Catalysed by acyl-CoA oxidase: ACTI_82100.
(14) trans-Dec-2-enoyl-CoA <=> (S)-Hydroxydecanoyl-CoA. (S)-Hydroxydecanoyl-CoA <=> trans-Dec-2-enoyl-CoA + H2O (R04744, EC 4.2.1.17). Catalysed by enoyl-CoA hydratase: ACTI_11630; 3-hydroxyacyl-CoA dehydrogenase / enoyl-CoA hydratase / 3-hydroxybutyryl-CoA epimerase: ACTI_00670.
(15) (S)-Hydroxydecanoyl-CoA <=> 3-Oxodecanoyl-CoA. Reaction R04743.
(16) 3-Oxodecanoyl-CoA <=> Octanoyl-CoA + Acetyl-CoA. Octanoyl-CoA + Acetyl-CoA <=> CoA + 3-Oxodecanoyl-CoA (R03778, EC 2.3.1.16). Catalysed by acetyl-CoA acyltransferase: fadA_1, ACTI_41340, atoB_3.
(17) Octanoyl-CoA => trans-Oct-2-enoyl-CoA. Octanoyl-CoA + FAD <=> trans-Oct-2-enoyl-CoA + FADH2 (R03777, EC 1.3.3.6). Catalysed by acyl-CoA oxidase: ACTI_82100.
(18) trans-Oct-2-enoyl-CoA <=> (S)-3-Hydroxyoctanoyl-CoA. (S)-3-Hydroxyoctanoyl-CoA <=> trans-Oct-2-enoyl-CoA + H2O (R04746, EC 4.2.1.17). Catalysed by enoyl-CoA hydratase: ACTI_11630; 3-hydroxyacyl-CoA dehydrogenase / enoyl-CoA hydratase / 3-hydroxybutyryl-CoA epimerase: ACTI_00670.
(19) (S)-3-Hydroxyoctanoyl-CoA <=> 3-Oxooctanoyl-CoA. (S)-3-Hydroxyoctanoyl-CoA + NAD+ <=> 3-Oxooctanoyl-CoA + NADH + H+ (R04745, EC 1.1.1.35). Catalysed by 3-hydroxyacyl-CoA dehydrogenase / enoyl-CoA hydratase / 3-hydroxybutyryl-CoA epimerase: ACTI_00670.
(20) 3-Oxooctanoyl-CoA <=> Hexanoyl-CoA + Acetyl-CoA. Hexanoyl-CoA + Acetyl-CoA <=> CoA + 3-Oxooctanoyl-CoA (R04747, EC 2.3.1.16). Catalysed by acetyl-CoA acyltransferase: fadA_1, ACTI_41340, atoB_3.
(21) Hexanoyl-CoA => trans-Hex-2-enoyl-CoA. Hexanoyl-CoA + FAD <=> trans-Hex-2-enoyl-CoA + FADH2 (R04751, EC 1.3.3.6). Catalysed by acyl-CoA oxidase: ACTI_82100.
(22) trans-Hex-2-enoyl-CoA <=> (S)-Hydroxyhexanoyl-CoA. (S)-Hydroxyhexanoyl-CoA <=> trans-Hex-2-enoyl-CoA + H2O (R04749, EC 4.2.1.17). Catalysed by enoyl-CoA hydratase: ACTI_11630; 3-hydroxyacyl-CoA dehydrogenase / enoyl-CoA hydratase / 3-hydroxybutyryl-CoA epimerase: ACTI_00670.
(23) (S)-Hydroxyhexanoyl-CoA <=> 3-Oxohexanoyl-CoA. (S)-Hydroxyhexanoyl-CoA + NAD+ <=> 3-Oxohexanoyl-CoA + NADH + H+ (R04748, EC 1.1.1.35). Catalysed by 3-hydroxyacyl-CoA dehydrogenase / enoyl-CoA hydratase / 3-hydroxybutyryl-CoA epimerase: ACTI_00670.
(24) 3-Oxohexanoyl-CoA <=> Butanoyl-CoA + Acetyl-CoA. Acetyl-CoA + Butanoyl-CoA <=> CoA + 3-Oxohexanoyl-CoA (R01177, EC 2.3.1.16, 2.3.1.9). Catalysed by acetyl-CoA C-acetyltransferase: ACTI_11830, atoB_1 (ACTI_28580), ACTI_51830; acetyl-CoA acyltransferase: fadA_1, ACTI_41340, atoB_3.
(25) Butanoyl-CoA <=> Crotonoyl-CoA. Butanoyl-CoA + FAD <=> FADH2 + Crotonoyl-CoA (R01175, EC 1.3.3.6). Catalysed by acyl-CoA oxidase: ACTI_82100.
(26) Crotonoyl-CoA <=> (S)-3-Hydroxybutanoyl-CoA. (S)-3-Hydroxybutanoyl-CoA <=> Crotonoyl-CoA + H2O (R03026, EC 4.2.1.17). Catalysed by enoyl-CoA hydratase: ACTI_11630; 3-hydroxyacyl-CoA dehydrogenase / enoyl-CoA hydratase / 3-hydroxybutyryl-CoA epimerase: ACTI_00670.
(27) (S)-3-Hydroxybutanoyl-CoA <=> Acetoacetyl-CoA. (S)-3-Hydroxybutanoyl-CoA + NAD+ <=> Acetoacetyl-CoA + NADH + H+ (R01975, EC 1.1.1.35). Catalysed by 3-hydroxyacyl-CoA dehydrogenase / enoyl-CoA hydratase / 3-hydroxybutyryl-CoA epimerase: ACTI_00670.
(28) Acetoacetyl-CoA <=> Acetyl-CoA. 2 Acetyl-CoA <=> CoA + Acetoacetyl-CoA (R00238, EC 2.3.1.16, 2.3.1.9). Catalysed by acetyl-CoA C-acetyltransferase: ACTI_11830, atoB_1, ACTI_51830; acetyl-CoA acyltransferase: fadA_1, ACTI_41340, atoB_3.

[Fatty acid biosynthesis, initiation (module M00082, complete in this genome)]
(1) Acetyl-CoA => Malonyl-CoA. ATP + Acetyl-CoA + HCO3- <=> ADP + Orthophosphate + Malonyl-CoA (R00742, EC 6.4.1.2). Catalysed by acetyl-CoA carboxylase, biotin carboxylase subunit: accC (ACTI_21590); acetyl-CoA carboxylase biotin carboxyl carrier protein: ACTI_13100; acetyl-CoA/propionyl-CoA/long-chain acyl-CoA carboxylase, biotin carboxylase, biotin carboxyl carrier protein: ACTI_14490; acetyl-CoA/propionyl-CoA carboxylase carboxyl transferase subunit: ACTI_34080.
(2) Malonyl-CoA => Malonyl-[acyl-carrier protein]. Malonyl-CoA + Acyl-carrier protein <=> CoA + Malonyl-[acyl-carrier protein] (R01626, EC 2.3.1.39). Catalysed by [acyl-carrier-protein] S-malonyltransferase: fabD (ACTI_34120).
(3) From the substrate of step 1: Acetyl-CoA => Acetyl-[acyl-carrier protein]. Reaction R01624.
(4) Acetyl-[acyl-carrier protein] + Malonyl-[acyl-carrier protein] => Acetoacetyl-[acp]. Acetyl-[acyl-carrier protein] + Malonyl-[acyl-carrier protein] <=> Acetoacetyl-[acp] + CO2 + Acyl-carrier protein (R04355, EC 2.3.1.179). Catalysed by 3-oxoacyl-[acyl-carrier-protein] synthase II: fabF_1 (ACTI_34090), fabF_2 (ACTI_61040).
  Alternative to steps 3-4: Acetyl-CoA + Malonyl-[acyl-carrier protein] => Acetoacetyl-[acp]. Acetyl-CoA + Malonyl-[acyl-carrier protein] <=> Acetoacetyl-[acp] + CoA + CO2 (R10707, EC 2.3.1.180). Catalysed by 3-oxoacyl-[acyl-carrier-protein] synthase III: fabH4 (ACTI_34110), fabH1 (ACTI_85030).

[Further reactions]
  Acetoacetyl-[acp] => (3R)-3-Hydroxybutanoyl-[acyl-carrier protein]. (3R)-3-Hydroxybutanoyl-[acyl-carrier protein] + NADP+ <=> Acetoacetyl-[acp] + NADPH + H+ (R04533, EC 1.1.1.100). Catalysed by 3-oxoacyl-[acyl-carrier protein] reductase: fabG_1 (ACTI_01940), ACTI_08030, ACTI_12600, ACTI_15600, fabG_3 (ACTI_25000), ACTI_37650, ACTI_52430, ACTI_55710, ACTI_66320, fabG_8 (ACTI_80830).
  Butyryl-[acp] + Malonyl-[acyl-carrier protein] => 3-Oxohexanoyl-[acp]. Butyryl-[acp] + Malonyl-[acyl-carrier protein] <=> 3-Oxohexanoyl-[acp] + CO2 + Acyl-carrier protein (R04952, EC 2.3.1.179). Catalysed by 3-oxoacyl-[acyl-carrier-protein] synthase II: fabF_1, fabF_2.
  3-Oxohexanoyl-[acp] => (3R)-3-Hydroxyhexanoyl-[acyl-carrier protein]. (3R)-3-Hydroxyhexanoyl-[acyl-carrier protein] + NADP+ <=> 3-Oxohexanoyl-[acp] + NADPH + H+ (R04953, EC 1.1.1.100). Catalysed by 3-oxoacyl-[acyl-carrier protein] reductase: fabG_1, ACTI_08030, ACTI_12600, ACTI_15600, fabG_3, ACTI_37650, ACTI_52430, ACTI_55710, ACTI_66320, fabG_8.
  Hexanoyl-[acp] + Malonyl-[acyl-carrier protein] => 3-Oxooctanoyl-[acp]. Hexanoyl-[acp] + Malonyl-[acyl-carrier protein] <=> 3-Oxooctanoyl-[acp] + CO2 + Acyl-carrier protein (R04957, EC 2.3.1.179). Catalysed by 3-oxoacyl-[acyl-carrier-protein] synthase II: fabF_1, fabF_2.
  3-Oxooctanoyl-[acp] => (3R)-3-Hydroxyoctanoyl-[acyl-carrier protein]. (3R)-3-Hydroxyoctanoyl-[acyl-carrier protein] + NADP+ <=> 3-Oxooctanoyl-[acp] + NADPH + H+ (R04536, EC 1.1.1.100). Catalysed by 3-oxoacyl-[acyl-carrier protein] reductase: fabG_1, ACTI_08030, ACTI_12600, ACTI_15600, fabG_3, ACTI_37650, ACTI_52430, ACTI_55710, ACTI_66320, fabG_8.
  Octanoyl-[acp] + Malonyl-[acyl-carrier protein] => 3-Oxodecanoyl-[acp]. Octanoyl-[acp] + Malonyl-[acyl-carrier protein] <=> 3-Oxodecanoyl-[acp] + CO2 + Acyl-carrier protein (R04960, EC 2.3.1.179). Catalysed by 3-oxoacyl-[acyl-carrier-protein] synthase II: fabF_1, fabF_2.
  3-Oxodecanoyl-[acp] => (3R)-3-Hydroxydecanoyl-[acyl-carrier protein]. (3R)-3-Hydroxydecanoyl-[acyl-carrier protein] + NADP+ <=> 3-Oxodecanoyl-[acp] + NADPH (R04534, EC 1.1.1.100). Catalysed by 3-oxoacyl-[acyl-carrier protein] reductase: fabG_1, ACTI_08030, ACTI_12600, ACTI_15600, fabG_3, ACTI_37650, ACTI_52430, ACTI_55710, ACTI_66320, fabG_8.
  Decanoyl-[acp] + Malonyl-[acyl-carrier protein] => 3-Oxododecanoyl-[acp]. Decanoyl-[acp] + Malonyl-[acyl-carrier protein] <=> 3-Oxododecanoyl-[acp] + CO2 + Acyl-carrier protein (R04963, EC 2.3.1.179). Catalysed by 3-oxoacyl-[acyl-carrier-protein] synthase II: fabF_1, fabF_2.
  3-Oxododecanoyl-[acp] => (3R)-3-Hydroxydodecanoyl-[acyl-carrier protein]. (3R)-3-Hydroxydodecanoyl-[acyl-carrier protein] + NADP+ <=> 3-Oxododecanoyl-[acp] + NADPH + H+ (R04964, EC 1.1.1.100). Catalysed by 3-oxoacyl-[acyl-carrier protein] reductase: fabG_1, ACTI_08030, ACTI_12600, ACTI_15600, fabG_3, ACTI_37650, ACTI_52430, ACTI_55710, ACTI_66320, fabG_8.
  Dodecanoyl-[acyl-carrier protein] + Malonyl-[acyl-carrier protein] => 3-Oxotetradecanoyl-[acp]. Dodecanoyl-[acyl-carrier protein] + Malonyl-[acyl-carrier protein] <=> 3-Oxotetradecanoyl-[acp] + CO2 + Acyl-carrier protein (R04726, EC 2.3.1.179). Catalysed by 3-oxoacyl-[acyl-carrier-protein] synthase II: fabF_1, fabF_2.
  3-Oxotetradecanoyl-[acp] => (3R)-3-Hydroxytetradecanoyl-[acyl-carrier protein]. (3R)-3-Hydroxytetradecanoyl-[acyl-carrier protein] + NADP+ <=> 3-Oxotetradecanoyl-[acp] + NADPH + H+ (R04566, EC 1.1.1.100). Catalysed by 3-oxoacyl-[acyl-carrier protein] reductase: fabG_1, ACTI_08030, ACTI_12600, ACTI_15600, fabG_3, ACTI_37650, ACTI_52430, ACTI_55710, ACTI_66320, fabG_8.
  Tetradecanoyl-[acp] + Malonyl-[acyl-carrier protein] => 3-Oxohexadecanoyl-[acp]. Tetradecanoyl-[acp] + Malonyl-[acyl-carrier protein] <=> 3-Oxohexadecanoyl-[acp] + CO2 + Acyl-carrier protein (R04968, EC 2.3.1.179). Catalysed by 3-oxoacyl-[acyl-carrier-protein] synthase II: fabF_1, fabF_2.
  3-Oxohexadecanoyl-[acp] => (3R)-3-Hydroxypalmitoyl-[acyl-carrier protein]. (3R)-3-Hydroxypalmitoyl-[acyl-carrier protein] + NADP+ <=> 3-Oxohexadecanoyl-[acp] + NADPH + H+ (R04543, EC 1.1.1.100). Catalysed by 3-oxoacyl-[acyl-carrier protein] reductase: fabG_1, ACTI_08030, ACTI_12600, ACTI_15600, fabG_3, ACTI_37650, ACTI_52430, ACTI_55710, ACTI_66320, fabG_8.
  (6Z,9Z,12Z,15Z,18Z,21Z)-Tetracosahexaenoyl-CoA => (2E,6Z,9Z,12Z,15Z,18Z,21Z)-Tetracosaheptaenoyl-CoA. (6Z,9Z,12Z,15Z,18Z,21Z)-Tetracosahexaenoyl-CoA + Oxygen <=> (2E,6Z,9Z,12Z,15Z,18Z,21Z)-Tetracosaheptaenoyl-CoA + Hydrogen peroxide (R07934, EC 1.3.3.6). Catalysed by acyl-CoA oxidase: ACTI_82100.
  (6Z,9Z,12Z,15Z,18Z)-Tetracosapentaenoyl-CoA => (2E,6Z,9Z,12Z,15Z,18Z)-Tetracosahexaenoyl-CoA. (6Z,9Z,12Z,15Z,18Z)-Tetracosapentaenoyl-CoA + Oxygen <=> (2E,6Z,9Z,12Z,15Z,18Z)-Tetracosahexaenoyl-CoA + Hydrogen peroxide (R07950, EC 1.3.3.6). Catalysed by acyl-CoA oxidase: ACTI_82100.
  Hexadecanoic acid => Palmitoyl-CoA. ATP + Hexadecanoic acid + CoA <=> AMP + Palmitoyl-CoA + Diphosphate (R01280, EC 6.2.1.3). Catalysed by long-chain-fatty-acid---CoA ligase: ACTI_13990, fadD_1 (ACTI_15980), ACTI_36670, ACTI_41430, fadD_2 (ACTI_51870), fadD_3 (ACTI_78510), ACTI_78640.
  Hexadecanoyl-[acp] => 3-Oxostearoyl-[acp]. Hexadecanoyl-[acp] + Malonyl-[acyl-carrier protein] <=> 3-Oxostearoyl-[acp] + Acyl-carrier protein + CO2 (R07762, EC 2.3.1.179). Catalysed by 3-oxoacyl-[acyl-carrier-protein] synthase II: fabF_1, fabF_2.
  3-Oxostearoyl-[acp] => (3R)-3-Hydroxyoctadecanoyl-[acyl-carrier protein]. 3-Oxostearoyl-[acp] + NADPH + H+ <=> (3R)-3-Hydroxyoctadecanoyl-[acyl-carrier protein] + NADP+ (R07763, EC 1.1.1.100). Catalysed by 3-oxoacyl-[acyl-carrier protein] reductase: fabG_1, ACTI_08030, ACTI_12600, ACTI_15600, fabG_3, ACTI_37650, ACTI_52430, ACTI_55710, ACTI_66320, fabG_8.
  Links Stearoyl-CoA and Oleoyl-CoA. Stearoyl-CoA + NADPH + H+ + Oxygen <=> Oleoyl-CoA + NADP+ + 2 H2O (R12048, EC 1.14.19.-). Catalysed by NADPH-dependent stearoyl-CoA 9-desaturase: ACTI_48430; stearoyl-CoA 9-desaturase NADPH oxidoreductase: ACTI_48440.

[Modules complete in this genome]
  beta-Oxidation, acyl-CoA synthesis (M00086)
  Fatty acid biosynthesis, initiation (M00082)
  beta-Oxidation (M00087)
